Model Exported from COBRA Toolbox (Robaina/cgem_galapagos): Ubiquinone and other terpenoid-quinone biosynthesis
Organism: Prochlorococcus marinus subsp. pastoris str. CCMP1986
9 reactions and 8 genes.

1. chorismate hydroxymutase (R01717)
   Chorismate -> Isochorismate  (cytoplasm)
   Genes: COBRAProtein237 and COBRAProtein67 and COBRAProtein69

2. 2-succinyl-5-enolpyruvyl-6-hydroxy-3-cyclohexene-1-carboxylate synthase (R08165)
   2-Oxoglutarate + Isochorismate -> CO2 + 2-Succinyl-5-enolpyruvyl-6-hydroxy-3-cyclohexene-1-carboxylate  (cytoplasm)
   Genes: COBRAProtein237

3. 2-succinyl-6-hydroxy-2,4-cyclohexadiene-1-carboxylate synthase (R08166)
   2-Succinyl-5-enolpyruvyl-6-hydroxy-3-cyclohexene-1-carboxylate -> Pyruvate + (1R 6R)-6-Hydroxy-2-succinylcyclohexa-2 4-diene-1-carboxylate  (cytoplasm)
   Genes: COBRAProtein237 and COBRAProtein69

4. (1R,6R)-6-hydroxy-2-succinylcyclohexa-2,4-diene-1-carboxylate hydrolyase (R04031)
   (1R 6R)-6-Hydroxy-2-succinylcyclohexa-2 4-diene-1-carboxylate -> H2O + 2-Succinylbenzoate  (cytoplasm)
   Genes: COBRAProtein237 and COBRAProtein67 and COBRAProtein69

5. O-Succinylbenzoate:CoA ligase (R04030)
   ATP + CoA + 2-Succinylbenzoate -> Diphosphate + AMP + 2-Succinylbenzoyl-CoA  (cytoplasm)
   Genes: COBRAProtein66

6. 4-(2-carboxyphenyl)-4-oxobutanoyl-CoA dehydratase (R07263)
   2-Succinylbenzoyl-CoA -> H2O + 1_4-Dihydroxy-2-naphthoyl-CoA  (cytoplasm)
   Genes: COBRAProtein238

7. 1,4-dihydroxy-2-naphthoyl-CoA hydrolase (R07262)
   H2O + 1_4-Dihydroxy-2-naphthoyl-CoA -> CoA + 1_4-Dihydroxy-2-naphthoate  (cytoplasm)
   Genes: COBRAProtein65

8. all-trans-polyprenyl diphosphate:1,4-dihydroxy-2-naphthoate polyprenyltransferase (R05617)
   1_4-Dihydroxy-2-naphthoate + all-trans-Octaprenyl diphosphate -> CO2 + Diphosphate + 2-Demethylmenaquinone  (cytoplasm)
   Genes: COBRAProtein68

9. S-adenosyl-L-methione:demethylmenaquinone methyltransferase (R04993)
   S-Adenosyl-L-methionine + 2-Demethylmenaquinone <-> S-Adenosyl-L-homocysteine + Menaquinone  (cytoplasm)
   Genes: COBRAProtein166